One subsystem of AGORA2 Blautia torques ERR2221100, a genome-scale metabolic model of Blautia torques ERR2221100, version 2.01: 4 reactions and 3 genes.

1. Alanyl Aminopeptidase (Cys-Gly), EC 3.4.11.1, 3.4.11.2, 3.4.11.23, 3.4.13.-, 3.4.13.18
   L-cysteinylglycine + Water -> L-cysteine + Glycine  (cytosol)
   Genes: ERR2221100.contigs.RAST.CDS.1523 or ERR2221100.contigs.RAST.CDS.1870 or ERR2221100.contigs.RAST.CDS.2516

2. Gamma-Glutamylcysteine Synthetase, EC 6.3.2.2
   ATP + L-cysteine + L-glutamate -> ADP + gamma-L-Glutamyl-L-cysteine + proton + hydrogenphosphate  (cytosol)

3. Glutathione Synthetase, EC 6.3.2.3
   ATP + gamma-L-Glutamyl-L-cysteine + Glycine -> ADP + Reduced glutathione + proton + hydrogenphosphate  (cytosol)

4. Gamma-glutamyltransferase, EC 2.3.2.2
   L-cysteinylglycine + L-glutamate -> Reduced glutathione + Water  (cytosol)

Genes: ERR2221100.contigs.RAST.CDS.1523, ERR2221100.contigs.RAST.CDS.1870, ERR2221100.contigs.RAST.CDS.2516

Subsystem: Glutathione metabolism